A KEGG organism pathway
Organism: Bacillus sp. CRB-7
Derived from the reference map by orthology, which does not show that the pathway is active here.
Only part of this genome's gene assignments is listed here.

Reactions
  Primary alcohol <=> Aldehyde. Primary alcohol + NAD+ <=> Aldehyde + NADH + H+ (R00623, EC 1.1.1.1). Catalysed by acetaldehyde dehydrogenase / alcohol dehydrogenase: adhE (K8M08_19170).

The pathway described above: Fatty acid degradation - Bacillus sp. CRB-7
KEGG pathway bcrb00071
Class: Metabolism > Lipid metabolism
